One subsystem of The Consensus Genome-Scale Metabolic Model of Yeast (hongzhonglu/digital_cell_course), a genome-scale metabolic model of Saccharomyces cerevisiae S288C: 10 reactions and 54 genes.

1. ATP synthase, EC 3.6.3.14
   ADP [mitochondrion] + 3 H+ [cytoplasm] + phosphate [mitochondrion] → ATP [mitochondrion] + 2 H+ [mitochondrion] + H2O [mitochondrion]
   Genes: ATP8 and ATP6 and OLI1 and ATP1 and ATP3 and ATP16 and ATP5 and ATP17 and ATP2 and ATP7 and ATP14 and ATP18 and ATP4 and ATP15 and TIM11 and ATP20 and ATP19
   Evidence: PMID 6223276, 10576729

2. inorganic diphosphatase, EC 3.6.1.1
   diphosphate + H2O → H+ + 2 phosphate  (cytoplasm)
   Genes: IPP1
   Evidence: PMID 8224193

3. inorganic diphosphatase, EC 3.6.1.1
   diphosphate + H2O → H+ + 2 phosphate  (mitochondrion)
   Genes: PPA2
   Evidence: PMID 1648084

4. NADH dehydrogenase, cytosolic/mitochondrial, EC 1.6.5.9
   H+ [cytoplasm] + NADH [cytoplasm] + ubiquinone-6 [mitochondrion] → NAD [cytoplasm] + ubiquinol-6 [mitochondrion]
   Genes: NDE2 or NDE1
   Evidence: PMID 9733747

5. NADH:ubiquinone oxidoreductase, EC 1.6.5.9
   H+ + NADH + ubiquinone-6 → NAD + ubiquinol-6  (mitochondrion)
   Genes: NDI1

6. polyphosphate polymerase, c, EC 2.7.4.1
   2 ATP [cytoplasm] + H2O [cytoplasm] → 2 ADP [cytoplasm] + H+ [cytoplasm] + polyphosphate [vacuole]
   Genes: VTC4
   Note: Volatile esters and polyphosphate curation (PR #337)

7. ferrocytochrome-c:hydrogen-peroxide oxidoreductase, EC 1.11.1.5
   2 ferrocytochrome c + hydrogen peroxide → 2 ferricytochrome c + 2 H2O  (mitochondrion)
   Genes: (CYC7 and CCP1) or (CYC1 and CCP1)
   Note: MetaNetX ID curated (PR #220)

8. ubiquinol:ferricytochrome c reductase, EC 1.10.2.2
   2 ferricytochrome c [mitochondrion] + 1.266 H+ [mitochondrion] + ubiquinol-6 [mitochondrion] → 2 ferrocytochrome c [mitochondrion] + 2.532 H+ [cytoplasm] + ubiquinone-6 [mitochondrion]
   Genes: (COB and COR1 and QCR7 and RIP1 and CYC7 and QCR6 and QCR9 and QCR10 and QCR8 and CYT1 and QCR2) or (COB and COR1 and QCR7 and RIP1 and QCR6 and QCR9 and QCR10 and QCR8 and CYC1 and CYT1 and QCR2)

9. ferrocytochrome-c:oxygen oxidoreductase, EC 1.9.3.1
   ferrocytochrome c [mitochondrion] + 1.266 H+ [mitochondrion] + 0.25 oxygen [mitochondrion] → ferricytochrome c [mitochondrion] + 0.633 H+ [cytoplasm] + 0.5 H2O [mitochondrion]
   Genes: (COX1 and COX2 and COX3 and COX9 and CYC7 and COX4 and COX13 and COX6 and COX5B and COX12 and COX8 and COX7) or (COX1 and COX2 and COX3 and COX9 and CYC7 and COX4 and COX13 and COX6 and COX12 and COX8 and COX7 and COX5A) or (COX1 and COX2 and COX3 and COX9 and COX4 and COX13 and COX6 and COX5B and CYC1 and COX12 and COX8 and COX7) or (COX1 and COX2 and COX3 and COX9 and COX4 and COX13 and COX6 and CYC1 and COX12 and COX8 and COX7 and COX5A) or (COX1 and COX2 and COX3 and COX9 and COX23 and COX20 and COX18 and COX16 and COX11 and COX19)
   Evidence: PMID 21964735
   Note: MetaNetX ID curated (PR #220)

10. thiosulfate:ferricytochrome-c oxidoreductase, EC 1.8.2.2
   2 ferricytochrome c [mitochondrion] + 2 thiosulfate [cytoplasm] ⇌ 2 ferrocytochrome c [mitochondrion] + tetrathionate [cytoplasm]
   Note: added after the Biolog update (PR #149); R00029;tetrathionate_S Source | MetaNetX ID curated (PR #220) | KEGG ID curated (PR #220) | model.S(2597,3743) curated (PR #222) | model.S(2598,3743) curated (PR #222)

Genes: ATP8, ATP6, OLI1, ATP1, ATP3, ATP16, ATP5, ATP17, ATP2, ATP7, ATP14, ATP18, ATP4, ATP15, TIM11, ATP20, ATP19, CYC7, CCP1, CYC1, COX1, COX2, COX3, COX9, COX4, COX13, COX6, COX5B, COX12, COX8, COX7, COX5A, COX23, COX20, COX18, COX16, COX11, COX19, COB, COR1, QCR7, RIP1, QCR6, QCR9, QCR10, QCR8, CYT1, QCR2, IPP1, PPA2, NDE2, NDE1, NDI1, VTC4

Subsystem: Oxidative phosphorylation